Generated by homology with MetaCyc database (JunGeng/Microbiota-D3): 3-hydroxypropanoate cycle
Organism: Thomasclavelia ramosa DSM 1402
3 reactions and 4 genes.

reaction | equation | compartment | EC | gene rule | PMID
RXN0-5224: carbonic anhydrase;carbonate dehydratase;beta-carbonic anhydrase | hydrogencarbonate + H+ <-> CO2 + H2O | system | 4.2.1.1 | I6I62_RS15760 [WP_003536925.1] | 2433278
RXN0-5055: acetyl-CoA carboxyltransferase;acetyl-CoA carboxylase;acetyl-CoA carboxytransferase;acetyl/propionyl-coa carboxylase alpha chain;Biotin carboxylase;acetyl CoA carboxytransferase | acetyl-CoA + a [BCCP dimer]-N6-carboxybiotinyl-L-lysine -> malonyl-CoA + a [BCCP dimer]-N6-biotinyl-L-lysine | system | 2.1.3.15 | I6I62_RS11255 [WP_003538991.1] or accD [WP_003538994.1] | -
BIOTIN-CARBOXYL-RXN: biotin carboxylase;Biotin carboxylase | ATP + hydrogencarbonate + a [BCCP dimer]-N6-biotinyl-L-lysine -> ADP + H+ + phosphate + a [BCCP dimer]-N6-carboxybiotinyl-L-lysine | system | 6.3.4.14 | I6I62_RS11265 [WP_003538995.1] | -

Genes: I6I62_RS15760, I6I62_RS11255, accD, I6I62_RS11265